One subsystem of filtered-Reactions.tbl (DriesClose/Validation-PaRMMoSaHN), a genome-scale metabolic model of an organism or community that the file does not name: 15 reactions and 2 genes.

1. cellobiose glucohydrolase, EC 3.2.1.21
   H2O + CELB => 2 beta-D-Glucose  (cytosol)
   Genes: BPNJPA_02445 or BPNJPA_09500

2. cellobiose glucohydrolase, EC 3.2.1.21
   H2O + CELB => 2 D-Glucose  (cytosol)
   Genes: BPNJPA_02445 or BPNJPA_09500

3. beta-glucosidase (methyl-alpha-D-glucoside), EC 3.2.1.21
   H2O + alpha-Methyl-D-glucoside <=> D-Glucose + Methanol  (cytosol)
   Genes: BPNJPA_02445 or BPNJPA_09500

4. beta-glucosidase, EC 3.2.1.21
   H2O + beta-Methylglucoside <=> D-Glucose + Methanol  (cytosol)
   Genes: BPNJPA_02445 or BPNJPA_09500

5. beta-D-Glucosyl-2-coumarinate glucohydrolase, EC 3.2.1.21
   H2O + beta-D-Glucosyl-2-coumarinate => D-Glucose + 2-Coumarinate  (cytosol)
   Genes: BPNJPA_02445 or BPNJPA_09500

6. D-Glucoside glucohydrolase, EC 3.2.1.21
   H2O + D-Glucoside => D-Glucose + ROH  (cytosol)
   Genes: BPNJPA_02445 or BPNJPA_09500

7. Cyanoglycoside glucohydrolase, EC 3.2.1.21
   H2O + Cyanoglycoside => D-Glucose + Cyanohydrin  (cytosol)
   Genes: BPNJPA_02445 or BPNJPA_09500

8. cellobiose glucohydrolase, EC 3.2.1.21
   H2O + beta-Cellobiose => 2 beta-D-Glucose  (cytosol)
   Genes: BPNJPA_02445 or BPNJPA_09500

9. cellobiose glucohydrolase, EC 3.2.1.21
   H2O + alpha-Cellobiose => 2 ALPHA-D-GLUCOSE  (cytosol)
   Genes: BPNJPA_02445 or BPNJPA_09500

10. Cyanoglycoside glucohydrolase, EC 3.2.1.21
   H2O + Cyanoglycoside => beta-D-Glucose + Cyanohydrin  (cytosol)
   Genes: BPNJPA_02445 or BPNJPA_09500

11. Cyanoglycoside glucohydrolase, EC 3.2.1.21
   H2O + Cyanoglycoside => Cyanohydrin + ALPHA-D-GLUCOSE  (cytosol)
   Genes: BPNJPA_02445 or BPNJPA_09500

12. beta-D-Glucosyl-2-coumarinate glucohydrolase, EC 3.2.1.21
   H2O + beta-D-Glucosyl-2-coumarinate => beta-D-Glucose + 2-Coumarinate  (cytosol)
   Genes: BPNJPA_02445 or BPNJPA_09500

13. beta-D-Glucosyl-2-coumarinate glucohydrolase, EC 3.2.1.21
   H2O + beta-D-Glucosyl-2-coumarinate => 2-Coumarinate + ALPHA-D-GLUCOSE  (cytosol)
   Genes: BPNJPA_02445 or BPNJPA_09500

14. 1,4-beta-D-Glucan glucohydrolase, EC 3.2.1.21
   H2O + Cellulose => beta-D-Glucose  (cytosol)
   Genes: BPNJPA_02445 or BPNJPA_09500

15. Extracellular cellulose degradation, EC 3.2.1.21
   499 H2O + Cellulose-e0 => 500 D-Glucose  (extracellular space)
   Genes: BPNJPA_02445 or BPNJPA_09500

Subsystem: neolinustatin bioactivation